Phenylpropanoid biosynthesis in Listeria monocytogenes SLCC2479
Subsystem of Path2Models BMID000000142159, a genome-scale metabolic model of Listeria monocytogenes SLCC2479. It holds 1 reaction and 3 genes.
The model assigns no subsystems; reactions are grouped by the KEGG pathway of their KEGG reaction, so a group may be only a fragment of its pathway. Arrows are two-way because the pipeline did not curate directions.

1. beta-D-Glucosyl-2-coumarinate glucohydrolase (MNXR942_i), EC 3.2.1.21
   H2O + cis-beta-D-glucosyl-2-hydroxycinnamate <=> cis-2-coumarate + D-glucopyranose  (intracellular)
   Genes: LMOSLCC2479_0372 or LMOSLCC2479_1793 or LMOSLCC2479_2859

Genes: LMOSLCC2479_0372, LMOSLCC2479_1793, LMOSLCC2479_2859